A KEGG organism pathway
Organism: Tenacibaculum vairaonense (Prokaryotes > Bacteria > Bacteroidota > Tenacibaculum)
Projected from a reference pathway through KEGG orthologs, so not all of it need apply to this organism.
Only part of this genome's gene assignments is listed here.

Reaction sequence 1 (genes listed for only part of it)
(1) L-Glutamate => L-Glutamyl-tRNA(Glu). tRNA(Glu) + L-Glutamate + ATP <=> L-Glutamyl-tRNA(Glu) + Diphosphate + AMP (R05578, EC 6.1.1.17). Catalysed by glutamyl-tRNA synthetase: gltX (T19A02B_2996).
(2) L-Glutamyl-tRNA(Glu) => (S)-4-Amino-5-oxopentanoate. L-Glutamyl-tRNA(Glu) + NADPH + H+ <=> (S)-4-Amino-5-oxopentanoate + tRNA(Glu) + NADP+ (R04109, EC 1.2.1.70). Catalysed by glutamyl-tRNA reductase: hemA (T19A02B_1190).
(3) (S)-4-Amino-5-oxopentanoate => 5-Aminolevulinate. Reaction R02272.
(4) 5-Aminolevulinate => Porphobilinogen. 2 5-Aminolevulinate <=> Porphobilinogen + 2 H2O (R00036, EC 4.2.1.24). Catalysed by porphobilinogen synthase: hemB (T19A02B_1188).
(5) Porphobilinogen => Hydroxymethylbilane. Reaction R00084.
(6) Hydroxymethylbilane => Uroporphyrinogen III. Reaction R03165.
(7) Uroporphyrinogen III => Coproporphyrinogen III. Uroporphyrinogen III <=> Coproporphyrinogen III + 4 CO2 (R03197, EC 4.1.1.37). Catalysed by uroporphyrinogen decarboxylase: hemE (T19A02B_1185).
(8) Coproporphyrinogen III => Protoporphyrinogen IX. Coproporphyrinogen III + Oxygen <=> Protoporphyrinogen IX + 2 CO2 + 2 H2O (R03220, EC 1.3.3.3). Catalysed by coproporphyrinogen III oxidase: hemF (T19A02B_1182).
(9) Protoporphyrinogen IX => Protoporphyrin. Reaction R03222 or R09489 or R12605.
(10) Protoporphyrin => Heme. Protoporphyrin + Fe2+ <=> Heme + 2 H+ (R00310, EC 4.98.1.1). Catalysed by protoporphyrin/coproporphyrin ferrochelatase: hemH (T19A02B_1193).

Reaction sequence 2
(1) UMP <=> UDP. ATP + UMP <=> ADP + UDP (R00158, EC 2.7.4.22). Catalysed by uridylate kinase: pyrH (T19A02B_3713).
(2) UDP <=> UTP. ATP + UDP <=> ADP + UTP (R00156, EC 2.7.4.6). Catalysed by nucleoside-diphosphate kinase: ndk (T19A02B_1544).
(3) UTP => CTP. ATP + UTP + Ammonia <=> ADP + Orthophosphate + CTP (R00571, EC 6.3.4.2). Catalysed by CTP synthase: pyrG (T19A02B_0512). Alternatively: ATP + UTP + L-Glutamine + H2O <=> ADP + Orthophosphate + CTP + L-Glutamate (R00573, EC 6.3.4.2). Catalysed by CTP synthase: pyrG.
(4) CTP <=> CDP. ATP + CDP <=> ADP + CTP (R00570, EC 2.7.4.6). Catalysed by nucleoside-diphosphate kinase: ndk.

Reaction sequence 3
(1) Tetrahydrofolate => 5,10-Methylenetetrahydrofolate. 5,10-Methylenetetrahydrofolate + Glycine + H2O <=> Tetrahydrofolate + L-Serine (R00945, EC 2.1.2.1). Catalysed by glycine hydroxymethyltransferase: glyA (T19A02B_1060).
(2) 5,10-Methylenetetrahydrofolate <=> 5,10-Methenyltetrahydrofolate. 5,10-Methylenetetrahydrofolate + NADP+ <=> 5,10-Methenyltetrahydrofolate + NADPH (R01220, EC 1.5.1.5). Catalysed by methylenetetrahydrofolate dehydrogenase (NADP+) / methenyltetrahydrofolate cyclohydrolase: folD (T19A02B_1260).
(3) 5,10-Methenyltetrahydrofolate <=> 10-Formyltetrahydrofolate. 5,10-Methenyltetrahydrofolate + H2O <=> 10-Formyltetrahydrofolate + H+ (R01655, EC 3.5.4.9). Catalysed by methylenetetrahydrofolate dehydrogenase (NADP+) / methenyltetrahydrofolate cyclohydrolase: folD.
(4) 10-Formyltetrahydrofolate => Tetrahydrofolate. Tetrahydrofolate + Formate + ATP <=> ADP + Orthophosphate + 10-Formyltetrahydrofolate (R00943, EC 6.3.4.3). Catalysed by formate--tetrahydrofolate ligase: fhs (T19A02B_2521).

Reaction sequence 4
(1) Octanoyl-[acp] => [Lipoyl-carrier protein E2]-N6-octanoyl-L-lysine. Octanoyl-[acp] + Lipoyl-carrier protein E2 <=> [Lipoyl-carrier protein E2]-N6-octanoyl-L-lysine + Acyl-carrier protein (R12427, EC 2.3.1.181). Catalysed by lipoyl(octanoyl) transferase: lipB (T19A02B_3873).
(2) [Lipoyl-carrier protein E2]-N6-octanoyl-L-lysine => Enzyme N6-(dihydrolipoyl)lysine. [Lipoyl-carrier protein E2]-N6-octanoyl-L-lysine + [Fe-S] cluster scaffold protein carrying a [4Fe-4S]2+ cluster + 2 S-Adenosyl-L-methionine + 2 Reduced [2Fe-2S] ferredoxin + 8 H+ <=> Enzyme N6-(dihydrolipoyl)lysine + [Fe-S] cluster scaffold protein + 2 Hydrogen sulfide + 4 Fe2+ + 2 L-Methionine + 2 5'-Deoxyadenosine + 2 Oxidized [2Fe-2S] ferredoxin (R12423, EC 2.8.1.8). Catalysed by lipoyl synthase: lipA (T19A02B_3901).
(3) From the substrate of step 1: Octanoyl-[acp] => [Glycine cleavage system H]-N6-octanoyl-L-lysine. Octanoyl-[acp] + Glycine cleavage system H <=> [Glycine cleavage system H]-N6-octanoyl-L-lysine + Acyl-carrier protein (R12428, EC 2.3.1.181). Catalysed by lipoyl(octanoyl) transferase: lipB.
(4) [Glycine cleavage system H]-N6-octanoyl-L-lysine => Dihydrolipoylprotein. [Glycine cleavage system H]-N6-octanoyl-L-lysine + [Fe-S] cluster scaffold protein carrying a [4Fe-4S]2+ cluster + 2 S-Adenosyl-L-methionine + 2 Reduced [2Fe-2S] ferredoxin + 8 H+ <=> Dihydrolipoylprotein + [Fe-S] cluster scaffold protein + 2 Hydrogen sulfide + 4 Fe2+ + 2 L-Methionine + 2 5'-Deoxyadenosine + 2 Oxidized [2Fe-2S] ferredoxin (R12424, EC 2.8.1.8). Catalysed by lipoyl synthase: lipA.

Reaction sequence 5 (genes listed for only part of it)
(1) IMP => N6-(1,2-Dicarboxyethyl)-AMP. GTP + IMP + L-Aspartate <=> GDP + Orthophosphate + N6-(1,2-Dicarboxyethyl)-AMP (R01135, EC 6.3.4.4). Catalysed by adenylosuccinate synthase: purA (T19A02B_1244).
(2) N6-(1,2-Dicarboxyethyl)-AMP => AMP. N6-(1,2-Dicarboxyethyl)-AMP <=> Fumarate + AMP (R01083, EC 4.3.2.2). Catalysed by adenylosuccinate lyase: purB (T19A02B_0824).
(3) AMP => ADP. Reaction R00127 or R00333.
(4) ADP => ATP. ATP + NDP <=> ADP + Nucleoside triphosphate (R00331, EC 2.7.4.6). Catalysed by nucleoside-diphosphate kinase: ndk.

Reaction sequence 6 (genes listed for only part of it)
(1) Pimeloyl-[acyl-carrier protein] => 8-Amino-7-oxononanoate. Reaction R10124.
(2) New starting compound: Pimeloyl-CoA => 8-Amino-7-oxononanoate. Reaction R03210.
(3) 8-Amino-7-oxononanoate => 7,8-Diaminononanoate. S-Adenosyl-L-methionine + 8-Amino-7-oxononanoate <=> S-Adenosyl-4-methylthio-2-oxobutanoate + 7,8-Diaminononanoate (R03231, EC 2.6.1.62). Catalysed by adenosylmethionine---8-amino-7-oxononanoate aminotransferase: bioA (T19A02B_3330).
(4) 7,8-Diaminononanoate => Dethiobiotin. ATP + 7,8-Diaminononanoate + CO2 <=> ADP + Orthophosphate + Dethiobiotin (R03182, EC 6.3.3.3). Catalysed by dethiobiotin synthetase: bioD (T19A02B_3329).
(5) Dethiobiotin => Biotin. Dethiobiotin + Sulfur donor + 2 S-Adenosyl-L-methionine + 2 e- + 2 H+ <=> Biotin + 2 L-Methionine + 2 5'-Deoxyadenosine (R01078, EC 2.8.1.6). Catalysed by biotin synthase: bioB (T19A02B_3334).

Reaction sequence 7 (genes listed for only part of it)
(1) L-Glutamine => Carbamoyl phosphate. 2 ATP + L-Glutamine + HCO3- + H2O <=> 2 ADP + Orthophosphate + L-Glutamate + Carbamoyl phosphate (R00575, EC 6.3.5.5). Catalysed by carbamoyl-phosphate synthase large subunit: carB (T19A02B_0514); carbamoyl-phosphate synthase small subunit: carA (T19A02B_2025).
(2) Carbamoyl phosphate => N-Carbamoyl-L-aspartate. Carbamoyl phosphate + L-Aspartate <=> Orthophosphate + N-Carbamoyl-L-aspartate (R01397, EC 2.1.3.2). Catalysed by aspartate carbamoyltransferase catalytic subunit: pyrB (T19A02B_0156).
(3) N-Carbamoyl-L-aspartate => (S)-Dihydroorotate. Reaction R01993.
(4) (S)-Dihydroorotate => Orotate. (S)-Dihydroorotate + Quinone <=> Orotate + Hydroquinone (R01868, EC 1.3.5.2). Catalysed by dihydroorotate dehydrogenase: pyrD (T19A02B_1203).
(5) Orotate + 5-Phospho-alpha-D-ribose 1-diphosphate => Orotidine 5'-phosphate. Orotidine 5'-phosphate + Diphosphate <=> Orotate + 5-Phospho-alpha-D-ribose 1-diphosphate (R01870, EC 2.4.2.10). Catalysed by orotate phosphoribosyltransferase: pyrE (T19A02B_0321).
(6) Orotidine 5'-phosphate => UMP. Orotidine 5'-phosphate <=> UMP + CO2 (R00965, EC 4.1.1.23). Catalysed by orotidine-5'-phosphate decarboxylase: pyrF (T19A02B_2088).

Reaction sequence 8 (genes listed for only part of it)
(1) L-Valine <=> 3-Methyl-2-oxobutanoic acid. L-Valine + 2-Oxoglutarate <=> 3-Methyl-2-oxobutanoic acid + L-Glutamate (R01214, EC 2.6.1.42). Catalysed by branched-chain amino acid aminotransferase: ilvE (T19A02B_3927), T19A02B_4179.
(2) 3-Methyl-2-oxobutanoic acid => 2-Dehydropantoate. 5,10-Methylenetetrahydrofolate + 3-Methyl-2-oxobutanoic acid + H2O <=> Tetrahydrofolate + 2-Dehydropantoate (R01226, EC 2.1.2.11). Catalysed by 3-methyl-2-oxobutanoate hydroxymethyltransferase: panB (T19A02B_2560).
(3) 2-Dehydropantoate => (R)-Pantoate. Reaction R02472.
(4) New starting compound: L-Aspartate => beta-Alanine. L-Aspartate <=> beta-Alanine + CO2 (R00489, EC 4.1.1.11). Catalysed by aspartate 1-decarboxylase: panD (T19A02B_2684), panD (T19A02B_3181).
(5) (R)-Pantoate + beta-Alanine => Pantothenate. ATP + (R)-Pantoate + beta-Alanine <=> AMP + Diphosphate + Pantothenate (R02473, EC 6.3.2.1). Catalysed by pantoate--beta-alanine ligase: panC (T19A02B_3182).

Further reactions
  Cobalt-sirohydrochlorin => Cobalt-factor III. Cobalt-sirohydrochlorin + S-Adenosyl-L-methionine <=> Cobalt-factor III + S-Adenosyl-L-homocysteine (R05808, EC 2.1.1.151). Catalysed by precorrin-2/cobalt-factor-2 C20-methyltransferase: T19A02B_4068.
  Cobalt-precorrin 5B => Cobalt-precorrin 6. Cobalt-precorrin 5B + S-Adenosyl-L-methionine <=> Cobalt-precorrin 6 + S-Adenosyl-L-homocysteine (R07773, EC 2.1.1.195). Catalysed by cobalt-precorrin-5B (C1)-methyltransferase: cbiD (T19A02B_4076).
  Cobalt-precorrin 6 => Cobalt-dihydro-precorrin 6. Cobalt-precorrin 6 + NADH + H+ <=> Cobalt-dihydro-precorrin 6 + NAD+ (R05812, EC 1.3.1.106). Catalysed by precorrin-6A/cobalt-precorrin-6A reductase: cobK (T19A02B_4075).
  Cobalt-dihydro-precorrin 6 => Cobalt-precorrin 7. Cobalt-dihydro-precorrin 6 + S-Adenosyl-L-methionine <=> Cobalt-precorrin 7 + S-Adenosyl-L-homocysteine + CO2 (R07774, EC 2.1.1.196). Catalysed by precorrin-6B C5,15-methyltransferase / cobalt-precorrin-6B C5,C15-methyltransferase: cobL (T19A02B_4071).
  Cobalt-precorrin 7 => Cobalt-precorrin 8. Cobalt-precorrin 7 + S-Adenosyl-L-methionine <=> Cobalt-precorrin 8 + S-Adenosyl-L-homocysteine (R07775, EC 2.1.1.289). Catalysed by precorrin-6B C5,15-methyltransferase / cobalt-precorrin-6B C5,C15-methyltransferase: cobL.
  Cobyrinate => Cob(II)yrinate a,c diamide. Cobyrinate + 2 L-Glutamine + 2 ATP + 2 H2O <=> Cob(II)yrinate a,c diamide + 2 L-Glutamate + 2 ADP + 2 Orthophosphate (R05815, EC 6.3.5.11). Catalysed by cobyrinic acid a,c-diamide synthase: T19A02B_4079.
  Isochorismate => 2-Succinyl-5-enolpyruvyl-6-hydroxy-3-cyclohexene-1-carboxylate. Isochorismate + 2-Oxoglutarate <=> 2-Succinyl-5-enolpyruvyl-6-hydroxy-3-cyclohexene-1-carboxylate + CO2 (R08165, EC 2.2.1.9). Catalysed by 2-succinyl-5-enolpyruvyl-6-hydroxy-3-cyclohexene-1-carboxylate synthase: menD (T19A02B_1912).
  (1R,6R)-6-Hydroxy-2-succinylcyclohexa-2,4-diene-1-carboxylate => 2-Succinylbenzoate. 2-Succinylbenzoate + H2O <=> (1R,6R)-6-Hydroxy-2-succinylcyclohexa-2,4-diene-1-carboxylate (R04031, EC 4.2.1.113). Catalysed by o-succinylbenzoate synthase: T19A02B_1822.
  2-Succinylbenzoyl-CoA => 1,4-Dihydroxy-2-naphthoyl-CoA. 2-Succinylbenzoyl-CoA <=> 1,4-Dihydroxy-2-naphthoyl-CoA + H2O (R07263, EC 4.1.3.36). Catalysed by naphthoate synthase: menB (T19A02B_1909).
  Precorrin 2 => Precorrin 3A. S-Adenosyl-L-methionine + Precorrin 2 <=> S-Adenosyl-L-homocysteine + Precorrin 3A + H+ (R03948, EC 2.1.1.130). Catalysed by precorrin-2/cobalt-factor-2 C20-methyltransferase: T19A02B_4068.
  Precorrin 6X => Precorrin 6Y. Precorrin 6Y + NADP+ <=> Precorrin 6X + NADPH + H+ (R05150, EC 1.3.1.54). Catalysed by precorrin-6A/cobalt-precorrin-6A reductase: cobK.
  Precorrin 6Y => Precorrin 8X. 2 S-Adenosyl-L-methionine + Precorrin 6Y <=> 2 S-Adenosyl-L-homocysteine + Precorrin 8X + CO2 (R05149, EC 2.1.1.132). Catalysed by precorrin-6B C5,15-methyltransferase / cobalt-precorrin-6B C5,C15-methyltransferase: cobL.
  Hydrogenobyrinate => Hydrogenobyrinate a,c diamide. Hydrogenobyrinate + 2 L-Glutamine + 2 ATP + 2 H2O <=> Hydrogenobyrinate a,c diamide + 2 Orthophosphate + 2 L-Glutamate + 2 ADP (R05224, EC 6.3.5.9). Catalysed by cobyrinic acid a,c-diamide synthase: T19A02B_4079.
  Malonyl-[acp] methyl ester => 3-Ketoglutaryl-[acp] methyl ester. Malonyl-[acp] methyl ester + Malonyl-[acyl-carrier protein] <=> 3-Ketoglutaryl-[acp] methyl ester + CO2 + Acyl-carrier protein (R10115, EC 2.3.1.179). Catalysed by 3-oxoacyl-[acyl-carrier-protein] synthase II: fabF (T19A02B_2700).
  Glutaryl-[acp] methyl ester => 3-Ketopimeloyl-[acp] methyl ester. Glutaryl-[acp] methyl ester + Malonyl-[acyl-carrier protein] <=> 3-Ketopimeloyl-[acp] methyl ester + CO2 + Acyl-carrier protein (R10119, EC 2.3.1.179). Catalysed by 3-oxoacyl-[acyl-carrier-protein] synthase II: fabF.
  GTP => 2,5-Diamino-6-(5-phospho-D-ribosylamino)pyrimidin-4(3H)-one. GTP + 4 H2O <=> Formate + 2,5-Diamino-6-(5-phospho-D-ribosylamino)pyrimidin-4(3H)-one + 2 Orthophosphate (R00425, EC 3.5.4.25). Catalysed by 3,4-dihydroxy 2-butanone 4-phosphate synthase / GTP cyclohydrolase II: ribBA (T19A02B_1106).
  2,5-Diamino-6-(5-phospho-D-ribosylamino)pyrimidin-4(3H)-one => 5-Amino-6-(5'-phosphoribosylamino)uracil. 2,5-Diamino-6-(5-phospho-D-ribosylamino)pyrimidin-4(3H)-one + H2O <=> 5-Amino-6-(5'-phosphoribosylamino)uracil + Ammonia (R03459, EC 3.5.4.26). Catalysed by diaminohydroxyphosphoribosylaminopyrimidine deaminase / 5-amino-6-(5-phosphoribosylamino)uracil reductase: ribD (T19A02B_0519).
  5-Amino-6-(5'-phosphoribosylamino)uracil => 5-Amino-6-(5'-phospho-D-ribitylamino)uracil. 5-Amino-6-(5'-phospho-D-ribitylamino)uracil + NADP+ <=> 5-Amino-6-(5'-phosphoribosylamino)uracil + NADPH + H+ (R03458, EC 1.1.1.193). Catalysed by diaminohydroxyphosphoribosylaminopyrimidine deaminase / 5-amino-6-(5-phosphoribosylamino)uracil reductase: ribD.
  D-Ribulose 5-phosphate => L-3,4-Dihydroxybutan-2-one 4-phosphate. D-Ribulose 5-phosphate <=> L-3,4-Dihydroxybutan-2-one 4-phosphate + Formate (R07281, EC 4.1.99.12). Catalysed by 3,4-dihydroxy 2-butanone 4-phosphate synthase / GTP cyclohydrolase II: ribBA.
  5-Amino-6-(1-D-ribitylamino)uracil + L-3,4-Dihydroxybutan-2-one 4-phosphate => 6,7-Dimethyl-8-(D-ribityl)lumazine. 5-Amino-6-(1-D-ribitylamino)uracil + L-3,4-Dihydroxybutan-2-one 4-phosphate <=> 6,7-Dimethyl-8-(D-ribityl)lumazine + 2 H2O + Orthophosphate (R04457, EC 2.5.1.78). Catalysed by 6,7-dimethyl-8-ribityllumazine synthase: ribH (T19A02B_1548).
  L-Tyrosine => Iminoglycine. L-Tyrosine + S-Adenosyl-L-methionine + Reduced acceptor <=> Iminoglycine + 4-Cresol + 5'-Deoxyadenosine + L-Methionine + Acceptor (R10246, EC 4.1.99.19). Catalysed by 2-iminoacetate synthase: thiH (T19A02B_2017).
  1-Deoxy-D-xylulose 5-phosphate + Iminoglycine + Thiocarboxy-[sulfur-carrier protein] => 2-[(2R,5Z)-2-Carboxy-4-methylthiazol-5(2H)-ylidene]ethyl phosphate. 1-Deoxy-D-xylulose 5-phosphate + Iminoglycine + Thiocarboxy-[sulfur-carrier protein] <=> 2-[(2R,5Z)-2-Carboxy-4-methylthiazol-5(2H)-ylidene]ethyl phosphate + Sulfur-carrier protein + 2 H2O (R10247, EC 2.8.1.10). Catalysed by thiazole synthase: thiG (T19A02B_2015).
  Aminoimidazole ribotide => 4-Amino-2-methyl-5-(phosphooxymethyl)pyrimidine. Aminoimidazole ribotide + S-Adenosyl-L-methionine <=> 4-Amino-2-methyl-5-(phosphooxymethyl)pyrimidine + 5'-Deoxyadenosine + L-Methionine + Formate + CO (R03472, EC 4.1.99.17). Catalysed by phosphomethylpyrimidine synthase: thiC (T19A02B_2010).
  Thiamin monophosphate => Thiamin diphosphate. ATP + Thiamin monophosphate <=> ADP + Thiamin diphosphate (R00617, EC 2.7.4.16). Catalysed by thiamine-monophosphate kinase: thiL (T19A02B_3569).
  1,4-Dihydroxy-2-naphthoate + all-trans-Polyprenyl diphosphate => Demethylmenaquinol. all-trans-Polyprenyl diphosphate + 1,4-Dihydroxy-2-naphthoate <=> Demethylmenaquinol + Diphosphate + CO2 (R10757, EC 2.5.1.74). Catalysed by 1,4-dihydroxy-2-naphthoate polyprenyltransferase: menA (T19A02B_1825).
  Adenosyl cobyrinate a,c diamide => Adenosyl cobyrinate hexaamide. Adenosyl cobyrinate a,c diamide + 4 L-Glutamine + 4 ATP + 4 H2O <=> Adenosyl cobyrinate hexaamide + 4 L-Glutamate + 4 Orthophosphate + 4 ADP (R05225, EC 6.3.5.10). Catalysed by adenosylcobyric acid synthase: cobQ (T19A02B_4101).
  Dimethylbenzimidazole => N1-(5-Phospho-alpha-D-ribosyl)-5,6-dimethylbenzimidazole. Nicotinate D-ribonucleotide + Dimethylbenzimidazole <=> Nicotinate + N1-(5-Phospho-alpha-D-ribosyl)-5,6-dimethylbenzimidazole + H+ (R04148, EC 2.4.2.21). Catalysed by nicotinate-nucleotide--dimethylbenzimidazole phosphoribosyltransferase: cobT (T19A02B_0603).
  Adenosine-GDP-cobinamide + alpha-Ribazole => Cobamide coenzyme. Cobamide coenzyme + GMP <=> Adenosine-GDP-cobinamide + alpha-Ribazole (R05223, EC 2.7.8.26). Catalysed by adenosylcobinamide-GDP ribazoletransferase: cobS (T19A02B_0602).
  Coproporphyrin III => Fe-coproporphyrin III. Fe-coproporphyrin III + 2 H+ <=> Coproporphyrin III + Fe2+ (R11329, EC 4.99.1.9). Catalysed by protoporphyrin/coproporphyrin ferrochelatase: hemH.
  3-Hydroxy-L-kynurenine => 3-Hydroxyanthranilate. 3-Hydroxy-L-kynurenine + H2O <=> 3-Hydroxyanthranilate + L-Alanine (R02668, EC 3.7.1.3). Catalysed by kynureninase: kynU (T19A02B_0295).
  3-Hydroxyanthranilate => 2-Amino-3-carboxymuconate semialdehyde. 3-Hydroxyanthranilate + Oxygen <=> 2-Amino-3-carboxymuconate semialdehyde (R02665, EC 1.13.11.6). Catalysed by 3-hydroxyanthranilate 3,4-dioxygenase: nbaC (T19A02B_0304).
  Quinolinate => Nicotinate D-ribonucleotide. Nicotinate D-ribonucleotide + Diphosphate + CO2 <=> Quinolinate + 5-Phospho-alpha-D-ribose 1-diphosphate (R03348, EC 2.4.2.19). Catalysed by nicotinate-nucleotide pyrophosphorylase (carboxylating): nadC (T19A02B_3949).
  Nicotinate D-ribonucleotide => Deamino-NAD+. ATP + Nicotinate D-ribonucleotide <=> Diphosphate + Deamino-NAD+ (R03005, EC 2.7.7.18). Catalysed by nicotinate-nucleotide adenylyltransferase: nadD (T19A02B_3575).
  6-(Hydroxymethyl)-7,8-dihydropterin => Dihydropteroate. 6-(Hydroxymethyl)-7,8-dihydropterin + 4-Aminobenzoate <=> Dihydropteroate + H2O (R03066, EC 2.5.1.15). Catalysed by dihydropteroate synthase: folP (T19A02B_2304).
  6-Hydroxymethyl-7,8-dihydropterin diphosphate => Dihydropteroate. 6-Hydroxymethyl-7,8-dihydropterin diphosphate + 4-Aminobenzoate <=> Diphosphate + Dihydropteroate (R03067, EC 2.5.1.15). Catalysed by dihydropteroate synthase: folP.
  UDP-glucose => UDP-glucuronate. UDP-glucose + H2O + 2 NAD+ <=> UDP-glucuronate + 2 NADH + 2 H+ (R00286, EC 1.1.1.22). Catalysed by UDPglucose 6-dehydrogenase: udg (T19A02B_2373).
  2-Oxo-3-hydroxy-4-phosphobutanoate <=> O-Phospho-4-hydroxy-L-threonine. O-Phospho-4-hydroxy-L-threonine + 2-Oxoglutarate <=> 2-Oxo-3-hydroxy-4-phosphobutanoate + L-Glutamate (R05085, EC 2.6.1.52). Catalysed by phosphoserine aminotransferase: serC (T19A02B_1589).
  Pyridoxine phosphate => Pyridoxal phosphate. Pyridoxine phosphate + Oxygen <=> Hydrogen peroxide + Pyridoxal phosphate (R00278, EC 1.4.3.5). Catalysed by pyridoxamine 5'-phosphate oxidase: pdxH (T19A02B_1938).
  Pantetheine 4'-phosphate => Dephospho-CoA. ATP + Pantetheine 4'-phosphate <=> Diphosphate + Dephospho-CoA (R03035, EC 2.7.7.3). Catalysed by pantetheine-phosphate adenylyltransferase: coaD (T19A02B_1317).
  Pantothenate => D-4'-Phosphopantothenate. ATP + Pantothenate <=> ADP + D-4'-Phosphopantothenate (R03018, EC 2.7.1.33). Catalysed by type III pantothenate kinase: coaX (T19A02B_1643).
  (8S)-3',8-Cyclo-7,8-dihydroguanosine 5'-triphosphate => Precursor Z. (8S)-3',8-Cyclo-7,8-dihydroguanosine 5'-triphosphate + H2O <=> Precursor Z + Diphosphate (R11372, EC 4.6.1.17). Catalysed by cyclic pyranopterin monophosphate synthase: moaC (T19A02B_2921).
  Molybdopterin => Adenylated molybdopterin. ATP + Molybdopterin <=> Diphosphate + Adenylated molybdopterin (R09726, EC 2.7.7.75). Catalysed by molybdopterin adenylyltransferase: mog (T19A02B_0635).
  3-Aminopropanal => beta-Alanine. 3-Aminopropanal + NAD+ + H2O <=> beta-Alanine + NADH + H+ (R00904, EC 1.2.1.3). Catalysed by aldehyde dehydrogenase (NAD+): aldH (T19A02B_2438).
  8-Amino-7-(carboxyamino)nonanoate => Dethiobiotin. 8-Amino-7-(carboxyamino)nonanoate + ATP <=> Dethiobiotin + ADP + Orthophosphate (R12934, EC 6.3.3.3). Catalysed by dethiobiotin synthetase: bioD.
  gamma-L-Glutamyl-L-cysteine => Glutathione. ATP + gamma-L-Glutamyl-L-cysteine + Glycine <=> ADP + Orthophosphate + Glutathione (R00497, EC 6.3.2.3). Catalysed by glutathione synthase: gshB (T19A02B_0872).
  Heme => Heme O. Heme + H2O + trans,trans-Farnesyl diphosphate <=> Heme O + Diphosphate (R07411, EC 2.5.1.141). Catalysed by heme o synthase: ctaB (T19A02B_2717).
  GTP => 7,8-Dihydroneopterin 3'-triphosphate. GTP + H2O <=> 7,8-Dihydroneopterin 3'-triphosphate + Formate (R00424, EC 3.5.4.16). Catalysed by GTP cyclohydrolase IA: folE (T19A02B_0550), folE (T19A02B_1233), folE (T19A02B_3954).
  NAD+ => NADP+. ATP + NAD+ <=> ADP + NADP+ (R00104, EC 2.7.1.23). Catalysed by NAD+ kinase: nadK (T19A02B_3842).
  Enzyme N6-(dihydrolipoyl)lysine <=> Enzyme N6-(lipoyl)lysine. Enzyme N6-(dihydrolipoyl)lysine + NAD+ <=> Enzyme N6-(lipoyl)lysine + NADH + H+ (R07618, EC 1.8.1.4). Catalysed by dihydrolipoyl dehydrogenase: lpdA (T19A02B_1288), odhL (T19A02B_1630).
  L-Methionine => S-Adenosyl-L-methionine. Orthophosphate + Diphosphate + S-Adenosyl-L-methionine <=> ATP + L-Methionine + H2O (R00177, EC 2.5.1.6). Catalysed by S-adenosylmethionine synthetase: metK (T19A02B_3891).
  L-Cysteine => [Enzyme]-S-sulfanylcysteine. [Enzyme]-cysteine + L-Cysteine <=> [Enzyme]-S-sulfanylcysteine + L-Alanine (R07460, EC 2.8.1.7). Catalysed by cysteine desulfurase: iscS (T19A02B_0377).
  Reduced FMN => Dimethylbenzimidazole. Reduced FMN + Oxygen <=> Dimethylbenzimidazole + D-Erythrose 4-phosphate + H2O (R09083, EC 1.13.11.79). Catalysed by 5,6-dimethylbenzimidazole synthase: bluB (T19A02B_4070).

The pathway described above: Biosynthesis of cofactors - Tenacibaculum vairaonense
KEGG pathway tvai01240
Class: Pathway map

Modules complete in this genome
  Adenine ribonucleotide biosynthesis, IMP => ADP,ATP (M00049)
  Pyrimidine ribonucleotide biosynthesis, UMP => UDP/UTP,CDP/CTP (M00052)
  C1-unit interconversion, prokaryotes (M00140)
  Coenzyme A biosynthesis, pantothenate => CoA (M00120)
  Heme biosynthesis, plants and bacteria, glutamate => heme (M00121)
  Cobalamin biosynthesis, cobyrinate a,c-diamide => cobalamin (M00122)
  Biotin biosynthesis, pimeloyl-ACP/CoA => biotin (M00123)
  Lipoic acid biosynthesis, plants and bacteria, octanoyl-ACP => dihydrolipoyl-E2/H (M00881)
